Oxidative phosphorylation in Bacillus mojavensis RO-H-1 = KCTC3706
Subsystem of AGORA 1.03 Bacillus mojavensis RO-H-1 = KCTC3706, a genome-scale metabolic model of Bacillus mojavensis RO-H-1 = KCTC3706. It holds 6 reactions and 12 genes.

reaction | equation | compartment | EC | gene rule | PMID
Cytochrome Cbb3 oxidase (Ubiquinol) | 4 H+ [cytosol] + 0.5 O2 [cytosol] + Ubiquinol-8 [cytosol] -> H2O [cytosol] + 4 H+ [extracellular space] + Ubiquinone-8 [cytosol] | several | - | 1051501.3.peg.932 and 1051501.3.peg.933 and 1051501.3.peg.934 and 1051501.3.peg.935 | -
Cytochrome oxidase, proton pump (Menaquinol) | 4 H+ [cytosol] + Menaquinol 8 [cytosol] + 0.5 O2 [cytosol] -> H2O [cytosol] + 4 H+ [extracellular space] + Menaquinone 8 [cytosol] | several | - | 1051501.3.peg.932 and 1051501.3.peg.933 and 1051501.3.peg.934 and 1051501.3.peg.935 | -
Inorganic Diphosphatase | H2O + Diphosphate -> H+ + 2 phosphate | cytosol | 3.6.1.1 | g.206745.CDS.1722 | -
cytochrome-c oxidase (2 protons) | 2 Ferrocytochrome C + 2 H+ + 0.5 O2 -> 2 Ferricytochrome c + H2O | cytosol | - | g.206745.CDS.1343 or g.206745.CDS.1726 or g.206745.CDS.1942 or g.206745.CDS.1159 | -
Cytochrome-c reductase (menaquinol 7: 3 protons) | 2 Ferricytochrome c [cytosol] + H+ [cytosol] + Menaquinol 7 [cytosol] <-> 2 Ferrocytochrome C [cytosol] + 3 H+ [extracellular space] + Menaquinone 7 [cytosol] | several | - | g.206745.CDS.2920 and g.206745.CDS.2551 and g.206745.CDS.2812 | -
cytochrome-c oxidase (H+/e- = 2) | 2 Ferrocytochrome C [cytosol] + 6 H+ [cytosol] + 0.5 O2 [cytosol] -> 2 Ferricytochrome c [cytosol] + H2O [cytosol] + 4 H+ [extracellular space] | several | 1.9.3.1 | g.206745.CDS.1343 and g.206745.CDS.1942 and g.206745.CDS.1726 and g.206745.CDS.1159 | -

Genes: 1051501.3.peg.932, 1051501.3.peg.933, 1051501.3.peg.934, 1051501.3.peg.935, g.206745.CDS.1343, g.206745.CDS.1726, g.206745.CDS.1942, g.206745.CDS.1159, g.206745.CDS.2920, g.206745.CDS.2551, g.206745.CDS.2812, g.206745.CDS.1722